One subsystem of SRR9220534.asm1 (Gibbons-Lab/2021_microbiome_course_data), a genome-scale metabolic model of an organism or community that the file does not name: 282 reactions and 11 genes (part 2 of 2).
The model file names no subsystems; reactions are grouped by the subsystem or pathway that their identifiers have in BiGG, VMH, KEGG or MetaCyc, so a group may be only a fragment of its pathway.

140. Glycine betaine transport via diffusion (extracellular to periplasm)
   Glycine betaine [extracellular space] <-> Glycine betaine [periplasm]
   Genes: k141_34_9 or k141_51_12 or k141_56_62 or k141_68_37
   Rhea 28943, 28944; MetaNetX MNXR100317

141. Glycerol-2-phosphate transport via diffusion (extracellular to periplasm)
   Glycerol 2-phosphate [extracellular space] <-> Glycerol 2-phosphate [periplasm]
   Genes: k141_34_9 or k141_51_12 or k141_56_62 or k141_68_37
   MetaNetX MNXR100319

142. Glycerol-3-phosphate transport via diffusion (extracellular to periplasm)
   Glycerol 3-phosphate [extracellular space] <-> Glycerol 3-phosphate [periplasm]
   Genes: k141_34_9 or k141_51_12 or k141_56_62 or k141_68_37
   Rhea 34967, 34968; MetaNetX MNXR100308

143. D-glycerate transport via diffusion (extracellular to periplasm)
   (R)-Glycerate [extracellular space] <-> (R)-Glycerate [periplasm]
   Genes: k141_34_9 or k141_51_12 or k141_56_62 or k141_68_37
   MetaNetX MNXR100323

144. Glycolate transport via diffusion (extracellular to periplasm)
   Glycolate [extracellular space] <-> Glycolate [periplasm]
   Genes: k141_34_9 or k141_51_12 or k141_56_62 or k141_68_37
   Rhea 29447, 29448; MetaNetX MNXR100333

145. Glycerol transport via diffusion (extracellular to periplasm)
   Glycerol [extracellular space] <-> Glycerol [periplasm]
   Genes: k141_34_9 or k141_51_12 or k141_56_62 or k141_68_37
   Rhea 29675, 29676; MetaNetX MNXR100343

146. Glycine transport via diffusion (extracellular to periplasm)
   Glycine [extracellular space] <-> Glycine [periplasm]
   Genes: k141_34_9 or k141_51_12 or k141_56_62 or k141_68_37
   MetaNetX MNXR100371

147. GMP transport via diffusion (extracellular to periplasm)
   GMP [extracellular space] <-> GMP [periplasm]
   Genes: k141_34_9 or k141_51_12 or k141_56_62 or k141_68_37
   MetaNetX MNXR100386

148. Guanosine transport via diffusion (extracellular to periplasm)
   Guanosine [extracellular space] <-> Guanosine [periplasm]
   Genes: k141_34_9 or k141_51_12 or k141_56_62 or k141_68_37
   MetaNetX MNXR100433

149. Glutathione transport via diffusion (extracellular to periplasm)
   Reduced glutathione [extracellular space] <-> Reduced glutathione [periplasm]
   Genes: k141_34_9 or k141_51_12 or k141_56_62 or k141_68_37
   MetaNetX MNXR100449

150. GTP transport via diffusion (extracellular to periplasm)
   GTP [extracellular space] <-> GTP [periplasm]
   Genes: k141_34_9 or k141_51_12 or k141_56_62 or k141_68_37
   MetaNetX MNXR100462

151. Hydrogen peroxide transport via diffusion (external)
   Hydrogen peroxide [extracellular space] <-> Hydrogen peroxide [periplasm]
   Genes: k141_34_9 or k141_51_12 or k141_56_62 or k141_68_37 (can also be spontaneous)
   MetaNetX MNXR98640

152. H2O transport via diffusion (extracellular to periplasm)
   H2O [extracellular space] <-> H2O [periplasm]
   Genes: k141_18_58 or k141_34_9 or k141_46_5 or k141_51_12 or k141_56_62 or k141_68_37 (can also be spontaneous)
   Rhea 29667, 29668; MetaNetX MNXR98641

153. H2s transport via diffusion (extracellular to periplasm)
   Hydrogen sulfide [extracellular space] <-> Hydrogen sulfide [periplasm]
   Genes: k141_34_9 or k141_51_12 or k141_56_62 or k141_68_37
   MetaNetX MNXR100494

154. Hydrogen transport via diffusion (extracellular to periplasm)
   Hydrogen [extracellular space] <-> Hydrogen [periplasm]
   Genes: k141_34_9 or k141_51_12 or k141_56_62 or k141_68_37 or (k141_18_43 and k141_64_33)
   MetaNetX MNXR100495

155. 3-hydroxycinnamic acid transport via diffusion (extracellular to periplasm)
   3-hydroxycinnamic acid [extracellular space] <-> 3-hydroxycinnamic acid [periplasm]
   Genes: k141_34_9 or k141_51_12 or k141_56_62 or k141_68_37
   MetaNetX MNXR100571

156. Mercury (Hg+2) transport via diffusion (extracellular to periplasm)
   Mercury charged 2 [extracellular space] <-> Mercury charged 2 [periplasm]
   Genes: k141_34_9 or k141_51_12 or k141_56_62 or k141_68_37
   Rhea 32815, 32816; MetaNetX MNXR100625

157. L-histidine transport via diffusion (extracellular to periplasm)
   L-Histidine [extracellular space] <-> L-Histidine [periplasm]
   Genes: k141_34_9 or k141_51_12 or k141_56_62 or k141_68_37
   MetaNetX MNXR100649

158. L-homoserine transport via diffusion (extracellular to periplasm)
   L-Homoserine [extracellular space] <-> L-Homoserine [periplasm]
   Genes: k141_34_9 or k141_51_12 or k141_56_62 or k141_68_37
   MetaNetX MNXR100678

159. 3-(3-hydroxyphenyl)propionate transport via diffusion (extracellular to periplasm)
   3-(3-hydroxy-phenyl)propionate [extracellular space] <-> 3-(3-hydroxy-phenyl)propionate [periplasm]
   Genes: k141_34_9 or k141_51_12 or k141_56_62 or k141_68_37
   MetaNetX MNXR100697

160. Hexanoate transport via diffusion (extracellular to periplasm)
   Hexanoate (n-C6:0) [extracellular space] <-> Hexanoate (n-C6:0) [periplasm]
   Genes: k141_34_9 or k141_51_12 or k141_56_62 or k141_68_37
   MetaNetX MNXR100750

161. Hypoxanthine transport via diffusion (extracellular to periplasm)
   Hypoxanthine [extracellular space] <-> Hypoxanthine [periplasm]
   Genes: k141_34_9 or k141_51_12 or k141_56_62 or k141_68_37
   MetaNetX MNXR100749

162. Proton transport via diffusion (extracellular to periplasm)
   H+ [extracellular space] <-> H+ [periplasm]
   Genes: k141_34_9 or k141_51_12 or k141_56_62 or k141_68_37
   Rhea 34979, 34980; MetaNetX MNXR100765

163. Citrate transport via diffusion extracellular to periplasm
   Isocitrate [extracellular space] <-> Isocitrate [periplasm]
   Genes: k141_34_9 or k141_51_12 or k141_56_62 or k141_68_37
   MetaNetX MNXR100788

164. L-idonate transport via diffusion (extracellular to periplasm)
   L-Idonate [extracellular space] <-> L-Idonate [periplasm]
   Genes: k141_34_9 or k141_51_12 or k141_56_62 or k141_68_37
   MetaNetX MNXR100804

165. L-isoleucine transport via diffusion (extracellular to periplasm)
   L-Isoleucine [extracellular space] <-> L-Isoleucine [periplasm]
   Genes: k141_34_9 or k141_51_12 or k141_56_62 or k141_68_37
   MetaNetX MNXR100824

166. IMP transport via diffusion (extracellular to periplasm)
   IMP [extracellular space] <-> IMP [periplasm]
   Genes: k141_34_9 or k141_51_12 or k141_56_62 or k141_68_37
   MetaNetX MNXR100831

167. Indole transport via diffusion (extracellular to periplasm)
   Indole [extracellular space] <-> Indole [periplasm]
   Genes: k141_34_9 or k141_51_12 or k141_56_62 or k141_68_37
   MetaNetX MNXR100836

168. Inositol transport via diffusion (extracellular to periplasm)
   Myo-Inositol [extracellular space] <-> Myo-Inositol [periplasm]
   Genes: k141_34_9 or k141_51_12 or k141_56_62 or k141_68_37
   Rhea 32867, 32868; MetaNetX MNXR100848

169. Isethionate transport via diffusion (extracellular to periplasm)
   Isethionic acid [extracellular space] <-> Isethionic acid [periplasm]
   Genes: k141_34_9 or k141_51_12 or k141_56_62 or k141_68_37
   MetaNetX MNXR100881

170. Potassium transport via diffusion (extracellular to periplasm)
   Potassium [extracellular space] <-> Potassium [periplasm]
   Genes: k141_34_9 or k141_51_12 or k141_56_62 or k141_68_37
   Rhea 29463, 29464; MetaNetX MNXR100950

171. L-alanyl-D-glutamate transport via diffusion (extracellular to periplasm)
   L-alanine-D-glutamate [extracellular space] <-> L-alanine-D-glutamate [periplasm]
   Genes: k141_34_9 or k141_51_12 or k141_56_62 or k141_68_37
   Rhea 35127, 35128; MetaNetX MNXR101003

172. L-alanyl-L-glutamate transport via diffusion (extracellular to periplasm)
   L-alanine-L-glutamate [extracellular space] <-> L-alanine-L-glutamate [periplasm]
   Genes: k141_34_9 or k141_51_12 or k141_56_62 or k141_68_37
   Rhea 35135, 35136; MetaNetX MNXR101005

173. Lactose transport via diffusion (extracellular to periplasm)
   Lactose [extracellular space] <-> Lactose [periplasm]
   Genes: k141_34_9 or k141_51_12 or k141_56_62 or k141_68_37
   MetaNetX MNXR101027

174. L-leucine transport via diffusion (extracellular to periplasm)
   L-Leucine [extracellular space] <-> L-Leucine [periplasm]
   Genes: k141_34_9 or k141_51_12 or k141_56_62 or k141_68_37
   MetaNetX MNXR101057

175. Lipoate transport via diffusion (extracellular to periplasm)
   Lipoate [extracellular space] <-> Lipoate [periplasm]
   Genes: k141_34_9 or k141_51_12 or k141_56_62 or k141_68_37
   Rhea 29755, 29756; MetaNetX MNXR101092

176. L-lysine transport via diffusion (extracellular to periplasm)
   L-Lysine [extracellular space] <-> L-Lysine [periplasm]
   Genes: k141_34_9 or k141_51_12 or k141_56_62 or k141_68_37
   MetaNetX MNXR101269

177. L-Lyxose transport via diffusion (extracellular to periplasm)
   L-Lyxose [extracellular space] <-> L-Lyxose [periplasm]
   Genes: k141_34_9 or k141_51_12 or k141_56_62 or k141_68_37
   MetaNetX MNXR101272

178. L-lactate transport via diffusion (extracellular to periplasm)
   L-Lactate [extracellular space] <-> L-Lactate [periplasm]
   Genes: k141_34_9 or k141_51_12 or k141_56_62 or k141_68_37
   Rhea 34987, 34988; MetaNetX MNXR100999

179. D-Malate transport via diffusion (extracellular to periplasm)
   D-Malate [extracellular space] <-> D-Malate [periplasm]
   Genes: k141_34_9 or k141_51_12 or k141_56_62 or k141_68_37
   MetaNetX MNXR101341

180. Malate transport via diffusion (extracellular to periplasm)
   L-Malate [extracellular space] <-> L-Malate [periplasm]
   Genes: k141_34_9 or k141_51_12 or k141_56_62 or k141_68_37
   MetaNetX MNXR101367

181. Mannose 6-phosphate transport via diffusion (extracellular to periplasm)
   D-Mannose 6-phosphate [extracellular space] <-> D-Mannose 6-phosphate [periplasm]
   Genes: k141_34_9 or k141_51_12 or k141_56_62 or k141_68_37
   MetaNetX MNXR101385

182. 2-O-alpha-mannosyl-D-glycerate transport via diffusion (extracellular to periplasm)
   2(alpha-D-Mannosyl)-D-glycerate [extracellular space] <-> 2(alpha-D-Mannosyl)-D-glycerate [periplasm]
   Genes: k141_34_9 or k141_51_12 or k141_56_62 or k141_68_37
   MetaNetX MNXR101395

183. D-mannose transport via diffusion (extracellular to periplasm)
   D-Mannose [extracellular space] <-> D-Mannose [periplasm]
   Genes: k141_34_9 or k141_51_12 or k141_56_62 or k141_68_37
   MetaNetX MNXR101402

184. Melibiose transport via diffusion (extracellular to periplasm)
   Melibiose [extracellular space] <-> Melibiose [periplasm]
   Genes: k141_34_9 or k141_51_12 or k141_56_62 or k141_68_37
   MetaNetX MNXR138589

185. Methanol transport via diffusion (extracellular to periplasm)
   Methanol [extracellular space] <-> Methanol [periplasm]
   Genes: k141_34_9 or k141_51_12 or k141_56_62 or k141_68_37 (can also be spontaneous)
   Rhea 34871, 34872; MetaNetX MNXR101464

186. D-methionine transport via diffusion (extracellular to periplasm)
   D-Methionine [extracellular space] <-> D-Methionine [periplasm]
   Genes: k141_34_9 or k141_51_12 or k141_56_62 or k141_68_37
   Rhea 34911, 34912; MetaNetX MNXR101473

187. L-methionine S-oxide diffusion (extracellular)
   L-Methionine Sulfoxide [extracellular space] <-> L-Methionine Sulfoxide [periplasm]
   Genes: k141_34_9 or k141_51_12 or k141_56_62 or k141_68_37
   MetaNetX MNXR101483

188. L-methionine R-oxide diffusion (extracellular)
   L-methionine-R-sulfoxide [extracellular space] <-> L-methionine-R-sulfoxide [periplasm]
   Genes: k141_34_9 or k141_51_12 or k141_56_62 or k141_68_37
   MetaNetX MNXR138593

189. L-methionine transport via diffusion (extracellular to periplasm)
   L-Methionine [extracellular space] <-> L-Methionine [periplasm]
   Genes: k141_34_9 or k141_51_12 or k141_56_62 or k141_68_37
   MetaNetX MNXR101493

190. Magnesium (Mg+2) transport via diffusion (extracellular to periplasm)
   Magnesium [extracellular space] <-> Magnesium [periplasm]
   Genes: k141_34_9 or k141_51_12 or k141_56_62 or k141_68_37
   Rhea 29827, 29828; MetaNetX MNXR101507

191. S-methyl-L-methionine transport via diffusion (extracellular to periplasm)
   S-Methyl-L-methionine [extracellular space] <-> S-Methyl-L-methionine [periplasm]
   Genes: k141_34_9 or k141_51_12 or k141_56_62 or k141_68_37
   MetaNetX MNXR101659

192. Mannitol transport via diffusion (extracellular to periplasm)
   D-Mannitol [extracellular space] <-> D-Mannitol [periplasm]
   Genes: k141_34_9 or k141_51_12 or k141_56_62 or k141_68_37
   MetaNetX MNXR101678

193. Manganese (Mn+2) transport via diffusion (extracellular to periplasm)
   Manganese [extracellular space] <-> Manganese [periplasm]
   Genes: k141_34_9 or k141_51_12 or k141_56_62 or k141_68_37
   Rhea 28699, 28700; MetaNetX MNXR101670

194. Molybdate transport via diffusion (extracellular to periplasm)
   Molybdate [extracellular space] <-> Molybdate [periplasm]
   Genes: k141_34_9 or k141_51_12 or k141_56_62 or k141_68_37
   Rhea 34907, 34908; MetaNetX MNXR101690

195. Methanesulfonate transport via diffusion (extracellular to periplasm)
   Methanesulfonate [extracellular space] <-> Methanesulfonate [periplasm]
   Genes: k141_34_9 or k141_51_12 or k141_56_62 or k141_68_37
   MetaNetX MNXR101742

196. Nitrious oxide transport via diffusion (extracellular to periplasm)
   Nitrous oxide [extracellular space] <-> Nitrous oxide [periplasm]
   Genes: k141_34_9 or k141_51_12 or k141_56_62 or k141_68_37
   MetaNetX MNXR101797

197. Nicotinic acid transport via diffusion (extracellular to periplasm)
   Nicotinate [extracellular space] <-> Nicotinate [periplasm]
   Genes: k141_34_9 or k141_51_12 or k141_56_62 or k141_68_37
   MetaNetX MNXR101808

198. Sodium transport via diffusion (extracellular to periplasm)
   Sodium [extracellular space] <-> Sodium [periplasm]
   Genes: k141_34_9 or k141_51_12 or k141_56_62 or k141_68_37
   Rhea 34963, 34964; MetaNetX MNXR101804

199. Ammonia transport via diffusion (extracellular to periplasm)
   Ammonium [extracellular space] <-> Ammonium [periplasm]
   Genes: k141_34_9 or k141_51_12 or k141_56_62 or k141_68_37 (can also be spontaneous)
   Rhea 28747, 28748; MetaNetX MNXR101950

200. Nickel transport via diffusion (extracellular to periplasm)
   Nickel [extracellular space] <-> Nickel [periplasm]
   Genes: k141_34_9 or k141_51_12 or k141_56_62 or k141_68_37
   Rhea 29831, 29832; MetaNetX MNXR101958

201. NMN transport via diffusion (extracellular to periplasm)
   NMN [extracellular space] <-> NMN [periplasm]
   Genes: k141_34_9 or k141_51_12 or k141_56_62 or k141_68_37
   Rhea 28482, 28483; MetaNetX MNXR101972

202. Nitrite transport via diffusion (extracellular to periplasm)
   Nitrite [extracellular space] <-> Nitrite [periplasm]
   Genes: k141_34_9 or k141_51_12 or k141_56_62 or k141_68_37
   Rhea 28983, 28984; MetaNetX MNXR101912

203. Nitrate transport via diffusion (extracellular to periplasm)
   Nitrate [extracellular space] <-> Nitrate [periplasm]
   Genes: k141_34_9 or k141_51_12 or k141_56_62 or k141_68_37
   Rhea 34923, 34924; MetaNetX MNXR101992

204. Nitric oxide transport via diffusion (extracellular to periplasm)
   Nitric oxide [extracellular space] <-> Nitric oxide [periplasm]
   Genes: k141_34_9 or k141_51_12 or k141_56_62 or k141_68_37
   MetaNetX MNXR101998

205. Superoxide anion transport via diffusion (extracellular to periplasm)
   Superoxide anion [extracellular space] <-> Superoxide anion [periplasm]
   Genes: k141_34_9 or k141_51_12 or k141_56_62 or k141_68_37
   MetaNetX MNXR102089

206. Oxygen transport via diffusion (extracellular to periplasm)
   O2 [extracellular space] <-> O2 [periplasm]
   Genes: k141_34_9 or k141_51_12 or k141_56_62 or k141_68_37 (can also be spontaneous)
   MetaNetX MNXR102090

207. Oxaloacetate transport via diffusion extracellular to periplasm, EC 5.3.2.2
   Oxaloacetate [extracellular space] <-> Oxaloacetate [periplasm]
   Genes: k141_34_9 or k141_51_12 or k141_56_62 or k141_68_37
   MetaNetX MNXR102100

208. Octanoate transport via diffusion (extracellular to periplasm)
   Octanoate (n-C8:0) [extracellular space] <-> Octanoate (n-C8:0) [periplasm]
   Genes: k141_34_9 or k141_51_12 or k141_56_62 or k141_68_37
   Rhea 29759, 29760; MetaNetX MNXR99126

209. Ornithine transport via diffusion (extracellular to periplasm)
   Ornithine [extracellular space] <-> Ornithine [periplasm]
   Genes: k141_34_9 or k141_51_12 or k141_56_62 or k141_68_37
   MetaNetX MNXR102223

210. Orotate transport via diffusion (extracellular to periplasm)
   Orotate [extracellular space] <-> Orotate [periplasm]
   Genes: k141_34_9 or k141_51_12 or k141_56_62 or k141_68_37
   MetaNetX MNXR102230

211. Phenethylacetaldehyde transport via diffusion (extracellular to periplasm)
   Phenylacetaldehyde [extracellular space] <-> Phenylacetaldehyde [periplasm]
   Genes: k141_34_9 or k141_51_12 or k141_56_62 or k141_68_37
   MetaNetX MNXR102312

212. Phenethylamine transport via diffusion (extracellular to periplasm)
   Phenethylamine [extracellular space] <-> Phenethylamine [periplasm]
   Genes: k141_34_9 or k141_51_12 or k141_56_62 or k141_68_37
   Rhea 29743, 29744; MetaNetX MNXR102462

213. Phosphoenolpyruvate transport via diffusion extracellular to periplasm
   Phosphoenolpyruvate [extracellular space] <-> Phosphoenolpyruvate [periplasm]
   Genes: k141_34_9 or k141_51_12 or k141_56_62 or k141_68_37
   MetaNetX MNXR102494

214. L-phenylalanine transport via diffusion (extracellular to periplasm)
   L-Phenylalanine [extracellular space] <-> L-Phenylalanine [periplasm]
   Genes: k141_34_9 or k141_51_12 or k141_56_62 or k141_68_37
   Rhea 27950, 27951; MetaNetX MNXR102637

215. Phosphate transport via diffusion (extracellular to periplasm)
   Phosphate [extracellular space] <-> Phosphate [periplasm]
   Genes: k141_34_9 or k141_51_12 or k141_56_62 or k141_68_37
   Rhea 32823, 32824; MetaNetX MNXR102871

216. Pantothenate transport via diffusion (extracellular to periplasm)
   (R)-Pantothenate [extracellular space] <-> (R)-Pantothenate [periplasm]
   Genes: k141_34_9 or k141_51_12 or k141_56_62 or k141_68_37
   Rhea 34975, 34976; MetaNetX MNXR103051

217. Propanal transport via diffusion (extracellular to periplasm)
   Propanal [extracellular space] <-> Propanal [periplasm]
   Genes: k141_34_9 or k141_51_12 or k141_56_62 or k141_68_37
   MetaNetX MNXR103071

218. Propionate transport via diffusion
   Propionate (n-C3:0) [extracellular space] <-> Propionate (n-C3:0) [periplasm]
   Genes: k141_34_9 or k141_51_12 or k141_56_62 or k141_68_37
   MetaNetX MNXR103094

219. 3-phenylpropionate transport via diffusion (extracellular to periplasm)
   Phenylpropanoate [extracellular space] <-> Phenylpropanoate [periplasm]
   Genes: k141_34_9 or k141_51_12 or k141_56_62 or k141_68_37
   Rhea 29747, 29748; MetaNetX MNXR103136

220. Phosphonate transport via diffusion (extracellular to periplasm)
   Phosphonate [extracellular space] <-> Phosphonate [periplasm]
   Genes: k141_34_9 or k141_51_12 or k141_56_62 or k141_68_37
   MetaNetX MNXR103151

221. L-Prolinylglycine transport via diffusion (extracellular to periplasm)
   L-Prolinylglycine [extracellular space] <-> L-Prolinylglycine [periplasm]
   Genes: k141_34_9 or k141_51_12 or k141_56_62 or k141_68_37
   MetaNetX MNXR103191

222. L-proline transport via diffusion (extracellular to periplasm)
   L-Proline [extracellular space] <-> L-Proline [periplasm]
   Genes: k141_34_9 or k141_51_12 or k141_56_62 or k141_68_37
   MetaNetX MNXR103213

223. Phospho-L-serine transport via diffusion (extracellular to periplasm)
   O-Phospho-L-serine [extracellular space] <-> O-Phospho-L-serine [periplasm]
   Genes: k141_34_9 or k141_51_12 or k141_56_62 or k141_68_37
   MetaNetX MNXR103246

224. Pseudouridine transport via diffusion (extracellular to periplasm)
   Pseudouridine [extracellular space] <-> Pseudouridine [periplasm]
   Genes: k141_34_9 or k141_51_12 or k141_56_62 or k141_68_37

225. Putrescine transport via diffusion (extracellular to periplasm)
   Putrescine [extracellular space] <-> Putrescine [periplasm]
   Genes: k141_34_9 or k141_51_12 or k141_56_62 or k141_68_37
   MetaNetX MNXR103339

226. Pyridoxamine transport via diffusion (extracellular)
   Pyridoxamine [extracellular space] <-> Pyridoxamine [periplasm]
   Genes: k141_34_9 or k141_51_12 or k141_56_62 or k141_68_37
   Rhea 28466, 28467; MetaNetX MNXR103358

227. Pyridoxine transport via diffusion (extracellular)
   Pyridoxine [extracellular space] <-> Pyridoxine [periplasm]
   Genes: k141_34_9 or k141_51_12 or k141_56_62 or k141_68_37
   Rhea 28470, 28471; MetaNetX MNXR103364

228. Pyridoxal transport via diffusion (extracellular)
   Pyridoxal [extracellular space] <-> Pyridoxal [periplasm]
   Genes: k141_34_9 or k141_51_12 or k141_56_62 or k141_68_37
   Rhea 28462, 28463; MetaNetX MNXR103370

229. Pyruvate transport via diffusion (extracellular to periplasm)
   Pyruvate [extracellular space] <-> Pyruvate [periplasm]
   Genes: k141_34_9 or k141_51_12 or k141_56_62 or k141_68_37
   MetaNetX MNXR103384

230. Quinate transport via diffusion (extracellular to periplasm)
   Quinate [extracellular space] <-> Quinate [periplasm]
   Genes: k141_34_9 or k141_51_12 or k141_56_62 or k141_68_37
   Rhea 35195, 35196; MetaNetX MNXR103397

231. Ribose 5-phosphate transport via diffusion (extracellular to periplasm)
   Alpha-D-Ribose 5-phosphate [extracellular space] <-> Alpha-D-Ribose 5-phosphate [periplasm]
   Genes: k141_34_9 or k141_51_12 or k141_56_62 or k141_68_37
   MetaNetX MNXR103411

232. Raffinose transport transport via diffusion extracellular to periplasm
   Raffinose [extracellular space] <-> Raffinose [periplasm]
   Genes: k141_34_9 or k141_51_12 or k141_56_62 or k141_68_37
   MetaNetX MNXR103418

233. Ribose transport via diffusion (extracellular to periplasm)
   D-Ribose [extracellular space] <-> D-Ribose [periplasm]
   Genes: k141_34_9 or k141_51_12 or k141_56_62 or k141_68_37
   MetaNetX MNXR104036

234. L-rhamnose transport via diffusion (extracellular to periplasm)
   L-Rhamnose [extracellular space] <-> L-Rhamnose [periplasm]
   Genes: k141_34_9 or k141_51_12 or k141_56_62 or k141_68_37
   Rhea 34995, 34996; MetaNetX MNXR104042

235. D-sorbitol transport via diffusion (extracellular to periplasm)
   D-Sorbitol [extracellular space] <-> D-Sorbitol [periplasm]
   Genes: k141_34_9 or k141_51_12 or k141_56_62 or k141_68_37
   MetaNetX MNXR104288

236. Selenate transport via diffusion (extracellular to periplasm)
   Selenate [extracellular space] <-> Selenate [periplasm]
   Genes: k141_34_9 or k141_51_12 or k141_56_62 or k141_68_37
   Rhea 34887, 34888; MetaNetX MNXR104327

237. L-serine transport via diffusion (extracellular to periplasm)
   L-Serine [extracellular space] <-> L-Serine [periplasm]
   Genes: k141_34_9 or k141_51_12 or k141_56_62 or k141_68_37
   Rhea 35031, 35032; MetaNetX MNXR104354

238. Shikimate transport via diffusion (extracellular to periplasm)
   Shikimate [extracellular space] <-> Shikimate [periplasm]
   Genes: k141_34_9 or k141_51_12 or k141_56_62 or k141_68_37
   MetaNetX MNXR104394

239. Selenite transport via diffusion (extracellular to periplasm)
   Selenite [extracellular space] <-> Selenite [periplasm]
   Genes: k141_34_9 or k141_51_12 or k141_56_62 or k141_68_37
   Rhea 34891, 34892; MetaNetX MNXR104325

240. Sulfite transport via diffusion (extracellular to periplasm)
   Sulfite [extracellular space] <-> Sulfite [periplasm]
   Genes: k141_34_9 or k141_51_12 or k141_56_62 or k141_68_37
   MetaNetX MNXR104460

241. Sulfate transport via diffusion (extracellular to periplasm)
   Sulfate [extracellular space] <-> Sulfate [periplasm]
   Genes: k141_34_9 or k141_51_12 or k141_56_62 or k141_68_37
   Rhea 34983, 34984; MetaNetX MNXR104469

242. Spermidine transport via diffusion (extracellular to periplasm)
   Spermidine [extracellular space] <-> Spermidine [periplasm]
   Genes: k141_34_9 or k141_51_12 or k141_56_62 or k141_68_37
   Rhea 35039, 35040; MetaNetX MNXR104495

243. Succinate transport via diffusion (extracellular to periplasm)
   Succinate [extracellular space] <-> Succinate [periplasm]
   Genes: k141_34_9 or k141_51_12 or k141_56_62 or k141_68_37
   MetaNetX MNXR104619

244. Sucrose transport transport via diffusion (extracellular to periplasm)
   Sucrose [extracellular space] <-> Sucrose [periplasm]
   Genes: k141_34_9 or k141_51_12 or k141_56_62 or k141_68_37
   MetaNetX MNXR104641

245. Sucrose transport via permease
   Sucrose [periplasm] -> Sucrose [cytosol]
   Genes: k141_64_97
   MetaNetX MNXR104641

246. Sulfoaceate transport via diffusion (extracellular to periplasm)
   Sulfoacetate [extracellular space] <-> Sulfoacetate [periplasm]
   Genes: k141_34_9 or k141_51_12 or k141_56_62 or k141_68_37
   MetaNetX MNXR104646

247. D Tagatose transport via diffusion extracellular to periplasm
   D-Tagatose [extracellular space] <-> D-Tagatose [periplasm]
   Genes: k141_34_9 or k141_51_12 or k141_56_62 or k141_68_37
   MetaNetX MNXR104707

248. D-tartrate transport via diffusion (extracellular to periplasm)
   D-tartrate [extracellular space] <-> D-tartrate [periplasm]
   Genes: k141_34_9 or k141_51_12 or k141_56_62 or k141_68_37
   Rhea 35199, 35200; MetaNetX MNXR104722

249. Tartrate transport via diffusion (extracellular to periplasm)
   L-tartrate [extracellular space] <-> L-tartrate [periplasm]
   Genes: k141_34_9 or k141_51_12 or k141_56_62 or k141_68_37
   MetaNetX MNXR104724

250. Taurine transport via diffusion (extracellular to periplasm)
   Taurine [extracellular space] <-> Taurine [periplasm]
   Genes: k141_34_9 or k141_51_12 or k141_56_62 or k141_68_37
   MetaNetX MNXR104733

251. Thiocyanate transport via diffusion (extracellular to periplasm)
   Thiocyanate [extracellular space] <-> Thiocyanate [periplasm]
   Genes: k141_34_9 or k141_51_12 or k141_56_62 or k141_68_37
   MetaNetX MNXR104749

252. Tetrathionate transport via diffusion extracellular to periplasm
   Tetrathionate [extracellular space] <-> Tetrathionate [periplasm]
   Genes: k141_34_9 or k141_51_12 or k141_56_62 or k141_68_37
   MetaNetX MNXR104796

253. Thymidine transport via diffusion (extracellular to periplasm)
   Thymidine [extracellular space] <-> Thymidine [periplasm]
   Genes: k141_34_9 or k141_51_12 or k141_56_62 or k141_68_37
   MetaNetX MNXR104821

254. Thiamine transport via diffusion (extracellular to periplasm)
   Thiamin [extracellular space] <-> Thiamin [periplasm]
   Genes: k141_34_9 or k141_51_12 or k141_56_62 or k141_68_37
   MetaNetX MNXR131128

255. Phospho-L-threonine transport via diffusion (extracellular to periplasm)
   L-Threonine O-3-phosphate [extracellular space] <-> L-Threonine O-3-phosphate [periplasm]
   Genes: k141_34_9 or k141_51_12 or k141_56_62 or k141_68_37
   MetaNetX MNXR104845

256. L-threonine transport via diffusion (extracellular to periplasm)
   L-Threonine [extracellular space] <-> L-Threonine [periplasm]
   Genes: k141_34_9 or k141_51_12 or k141_56_62 or k141_68_37
   Rhea 35019, 35020; MetaNetX MNXR104852

257. Thymine transport via diffusion (extracellular to periplasm)
   Thymine [extracellular space] <-> Thymine [periplasm]
   Genes: k141_34_9 or k141_51_12 or k141_56_62 or k141_68_37
   MetaNetX MNXR104853

258. Trimethylamine N-oxide transport via diffusion (extracellular to periplasm)
   Trimethylamine N-oxide [extracellular space] <-> Trimethylamine N-oxide [periplasm]
   Genes: k141_34_9 or k141_51_12 or k141_56_62 or k141_68_37
   MetaNetX MNXR104882

259. Trimethylamine transport via diffusion (extracellular to periplasm)
   Trimethylamine [extracellular space] <-> Trimethylamine [periplasm]
   Genes: k141_34_9 or k141_51_12 or k141_56_62 or k141_68_37
   MetaNetX MNXR104884

260. Trehalose transport via diffusion (extracellular to periplasm)
   Trehalose [extracellular space] <-> Trehalose [periplasm]
   Genes: k141_34_9 or k141_51_12 or k141_56_62 or k141_68_37
   Rhea 17629, 17630; MetaNetX MNXR104933

261. L-tryptophan transport via diffusion (extracellular to periplasm)
   L-Tryptophan [extracellular space] <-> L-Tryptophan [periplasm]
   Genes: k141_34_9 or k141_51_12 or k141_56_62 or k141_68_37
   MetaNetX MNXR104949

262. Thiosulfate transport via diffusion (extracellular to periplasm)
   Thiosulfate [extracellular space] <-> Thiosulfate [periplasm]
   Genes: k141_34_9 or k141_51_12 or k141_56_62 or k141_68_37
   Rhea 32807, 32808; MetaNetX MNXR104966

263. Tetracycline transport via diffusion (extracellular to periplasm)
   Tetracycline [extracellular space] <-> Tetracycline [periplasm]
   Genes: k141_34_9 or k141_51_12 or k141_56_62 or k141_68_37
   Rhea 35239, 35240; MetaNetX MNXR104976

264. Tyramine transport via diffusion (extracellular to periplasm)
   Tyramine [extracellular space] <-> Tyramine [periplasm]
   Genes: k141_34_9 or k141_51_12 or k141_56_62 or k141_68_37
   MetaNetX MNXR104985

265. Phopho-L-tyrosine transport via diffusion (extracellular to periplasm)
   Phosphotyrosine [extracellular space] <-> Phosphotyrosine [periplasm]
   Genes: k141_34_9 or k141_51_12 or k141_56_62 or k141_68_37
   MetaNetX MNXR104999

266. L-tyrosine transport via diffusion (extracellular to periplasm)
   L-Tyrosine [extracellular space] <-> L-Tyrosine [periplasm]
   Genes: k141_34_9 or k141_51_12 or k141_56_62 or k141_68_37
   MetaNetX MNXR105002

267. UDP-N-acetyl-D-glucosamine transport via diffusion (extracellular to periplasm)
   UDP-N-acetyl-D-glucosamine [extracellular space] <-> UDP-N-acetyl-D-glucosamine [periplasm]
   Genes: k141_34_9 or k141_51_12 or k141_56_62 or k141_68_37
   MetaNetX MNXR105021

268. UDP-N-acetyl-D-galactosamine transport via diffusion (extracellular to periplasm)
   UDP-N-acetyl-D-galactosamine [extracellular space] <-> UDP-N-acetyl-D-galactosamine [periplasm]
   Genes: k141_34_9 or k141_51_12 or k141_56_62 or k141_68_37
   MetaNetX MNXR105046

269. UDPgalactose transport via diffusion (extracellular to periplasm)
   UDPgalactose [extracellular space] <-> UDPgalactose [periplasm]
   Genes: k141_34_9 or k141_51_12 or k141_56_62 or k141_68_37
   MetaNetX MNXR105061

270. UDP-D-glucuronate transport via diffusion (extracellular to periplasm)
   UDP-D-glucuronate [extracellular space] <-> UDP-D-glucuronate [periplasm]
   Genes: k141_34_9 or k141_51_12 or k141_56_62 or k141_68_37
   MetaNetX MNXR105066

271. UDPglucose transport via diffusion (extracellular to periplasm)
   UDPglucose [extracellular space] <-> UDPglucose [periplasm]
   Genes: k141_34_9 or k141_51_12 or k141_56_62 or k141_68_37
   MetaNetX MNXR143086

272. UMP transport via diffusion (extracellular to periplasm)
   UMP [extracellular space] <-> UMP [periplasm]
   Genes: k141_34_9 or k141_51_12 or k141_56_62 or k141_68_37
   Rhea 27926, 27927; MetaNetX MNXR105127

273. Uric acid transport
   Urate [extracellular space] <-> Urate [periplasm]
   Genes: k141_34_9 or k141_51_12 or k141_56_62 or k141_68_37

274. Uracil transport via diffusion (extracellular to periplasm)
   Uracil [extracellular space] <-> Uracil [periplasm]
   Genes: k141_34_9 or k141_51_12 or k141_56_62 or k141_68_37
   Rhea 27318, 27319; MetaNetX MNXR105147

275. Urea transport via diffusion (extracellular to periplasm)
   Urea [extracellular space] <-> Urea [periplasm]
   Genes: k141_34_9 or k141_51_12 or k141_56_62 or k141_68_37
   Rhea 32799, 32800; MetaNetX MNXR105156

276. L-valine transport via diffusion (extracellular to periplasm)
   L-Valine [extracellular space] <-> L-Valine [periplasm]
   Genes: k141_34_9 or k141_51_12 or k141_56_62 or k141_68_37
   Rhea 29703, 29704; MetaNetX MNXR105190

277. Xanthine transport via diffusion (extracellular to periplasm)
   Xanthine [extracellular space] <-> Xanthine [periplasm]
   Genes: k141_34_9 or k141_51_12 or k141_56_62 or k141_68_37
   MetaNetX MNXR105226

278. XMP transport via diffusion (extracellular to periplasm)
   Xanthosine 5'-phosphate [extracellular space] <-> Xanthosine 5'-phosphate [periplasm]
   Genes: k141_34_9 or k141_51_12 or k141_56_62 or k141_68_37
   MetaNetX MNXR105231

279. Xanthosine transport via diffusion (extracellular to periplasm)
   Xanthosine [extracellular space] <-> Xanthosine [periplasm]
   Genes: k141_34_9 or k141_51_12 or k141_56_62 or k141_68_37
   MetaNetX MNXR105247

280. L-xylulose transport via diffusion (extracellular to periplasm)
   L-Xylulose [extracellular space] <-> L-Xylulose [periplasm]
   Genes: k141_34_9 or k141_51_12 or k141_56_62 or k141_68_37
   MetaNetX MNXR138931

281. D-xylose transport via diffusion (extracellular to periplasm)
   D-Xylose [extracellular space] <-> D-Xylose [periplasm]
   Genes: k141_34_9 or k141_51_12 or k141_56_62 or k141_68_37
   MetaNetX MNXR105270

282. Zinc (Zn+2) transport via diffusion (extracellular to periplasm)
   Zinc [extracellular space] <-> Zinc [periplasm]
   Genes: k141_34_9 or k141_51_12 or k141_56_62 or k141_68_37
   Rhea 29351, 29352; MetaNetX MNXR105280

Subsystem: Transport, Outer Membrane Porin